Nucleotide interconversion in Escherichia coli KTE10
Subsystem of AGORA2 Escherichia coli KTE10, a genome-scale metabolic model of Escherichia coli KTE10, version 2.01. It holds 86 reactions and 74 genes.

1. 2,3-Cyclic UMP 3-nucleotidohydrolase (23PDE2), EC 3.1.4.16
   2,3-cyclic UMP(1-) + H2O -> 3-UMP(2-) + H+  (cytosol)
   Genes: WCM_RS14970

2. 2,3-Cyclic CMP 3-nucleotidohydrolase (23PDE4), EC 3.1.4.16
   2,3-Cyclic CMP + H2O -> 3-cmp + H+  (cytosol)
   Genes: WCM_RS14970

3. 2,3-Cyclic AMP 3-nucleotidohydrolase (23PDE7), EC 3.1.4.16
   2,3-Cyclic AMP + H2O -> 3-AMP(2-) + H+  (cytosol)
   Genes: WCM_RS14970

4. 2,3-Cyclic GMP 3-nucleotidohydrolase (23PDE9), EC 3.1.4.16
   2,3-Cyclic GMP + H2O -> 3-GMP + H+  (cytosol)
   Genes: WCM_RS14970

5. Adenylate Kinase (ADK1), EC 2.7.4.3
   AMP + ATP <-> 2 ADP  (cytosol)
   Genes: 1169330.3.2458_17.peg

6. adenylate kinase (Inorganic triphosphate) (ADK2), EC 2.7.4.3
   AMP + triphosphate(5-) <-> ADP + Diphosphate  (cytosol)
   Genes: WCM_RS11950 or WP_001220233.1

7. Adentylate Kinase (GTP) (ADK3), EC 2.7.4.10, 2.7.4.4
   AMP + GTP <-> ADP + GDP  (cytosol)
   Genes: 1169330.3.2458_17.peg

8. Adenylate Cyclase (ADNCYC), EC 4.6.1.1
   ATP -> 3,5-cyclic AMP(1-) + Diphosphate  (cytosol)
   Genes: (WCM_RS21305 or WCM_RS17525 or WP_000281668.1) or (WCM_RS21305 or WP_000281668.1 or WCM_RS17525)

9. 3, 5-Cyclic-Nucleotide Phosphodiesterase (PDE1), EC 3.1.4.17, 3.1.4.53
   3,5-cyclic AMP(1-) + H2O -> AMP + H+  (cytosol)
   Genes: WCM_RS21405

10. ADPribose Diphosphatase (ADPRDP), EC 3.6.1.13
   ADPribose + H2O -> AMP + 2 H+ + alpha-D-Ribose 5-phosphate  (cytosol)
   Genes: WCM_RS21395

11. AMP nucleosidase (AMPN), EC 3.2.2.4
   AMP + H2O -> Adenine + alpha-D-Ribose 5-phosphate  (cytosol)
   Genes: WP_001060244.1 or WCM_RS04025

12. adenine deaminase (ADD), EC 3.5.4.2
   Adenine + H2O + H+ -> Hypoxanthine + Ammonium  (cytosol)
   Genes: WP_001065718.1 or WCM_RS18175

13. hypoxanthine dehydrogenase (HXAND), EC 1.17.1.4
   H2O + Hypoxanthine + NAD+ -> H+ + NADH + Xanthine  (cytosol)
   Genes: WCM_RS22200 or WCM_RS22195 or WCM_RS22190

14. Purine-Nucleoside Phosphorylase (Xanthosine) (PUNP7), EC 2.4.2.-, 2.4.2.1
   phosphate + xanthosine <-> alpha-D-Ribose 1-phosphate + Xanthine  (cytosol)
   Genes: WCM_RS14230 or WCM_RS01490 or (WP_000224879.1 or WP_000084573.1)

15. Purine-Nucleoside Phosphorylase (Adenosine) (PUNP1), EC 2.4.2.1
   Adenosine + phosphate <-> Adenine + alpha-D-Ribose 1-phosphate  (cytosol)
   Genes: WCM_RS14230 or WCM_RS01490 or (WP_000084573.1 or WP_000224879.1)

16. Ap4A hydrolase (AP4AH), EC 3.6.1.41
   P(1),P(4)-bis(5-adenosyl) tetraphosphate(4-) + H2O -> 2 ADP + 2 H+  (cytosol)
   Genes: WCM_RS13920

17. 3, 5-Bisphosphate Nucleotidase (BPNT), EC 3.1.3.7, 3.1.3.97
   H2O + adenosine 3,5-bismonophosphate(4-) -> AMP + phosphate  (cytosol)
   Genes: WCM_RS14965

18. 3,5-Cyclic-nucleotide 5-nucleotidohydrolase (CNNH)
   3,5-Cyclic nucleotide + H2O <-> Nucleoside 5-phosphate  (cytosol)
   Genes: WCM_RS21405

19. ATPcytidine 5-Phosphotransferase (CYTDK1), EC 2.7.1.213, 2.7.1.48
   ATP + Cytidine -> ADP + CMP + H+  (cytosol)
   Genes: WCM_RS03515 or WP_001295424.1 or (WP_000808391.1 or WCM_RS22430)

20. cytidine kinase (GTP) (CYTDK2), EC 2.7.1.213, 2.7.1.48
   Cytidine + GTP -> CMP + GDP + H+  (cytosol)
   Genes: WCM_RS03515 or WP_001295424.1 or (WCM_RS22430 or WP_000808391.1)

21. Cytidylate Kinase (CMP) (CYTK1), EC 2.7.4.14, 2.7.4.25
   ATP + CMP <-> ADP + CDP  (cytosol)
   Genes: WCM_RS09395 or WP_000125016.1

22. adenylate kinase (CTP) (ADK5)
   AMP + CTP <-> ADP + CDP  (cytosol)
   Genes: 1169330.3.2458_17.peg

23. Nucleoside-Diphosphate Kinase (ATP:CDP) (NDPK3), EC 2.7.4.6
   ATP + CDP <-> ADP + CTP  (cytosol)
   Genes: WCM_RS00955 or WP_000963837.1

24. dCTP deaminase (DCTPD2), EC 3.5.4.13
   CTP + H2O + H+ -> Ammonium + UTP  (cytosol)
   Genes: WP_001234767.1 or WCM_RS03520

25. CTP Synthase (NH3) (CTPS1), EC 6.3.4.2
   ATP + Ammonium + UTP -> ADP + CTP + 2 H+ + phosphate  (cytosol)
   Genes: WCM_RS22555 or (WP_000207665.1 or WCM_RS20720)

26. ribonucleoside-triphosphate reductase (CTP) (RNTR3), EC 1.17.4.2
   CTP + Reduced thioredoxin -> dCTP + H2O + Oxidized thioredoxin  (cytosol)
   Genes: WCM_RS14860

27. adenylate kinase (dCTP) (ADK8)
   AMP + dCTP <-> ADP + dCDP  (cytosol)
   Genes: 1169330.3.2458_17.peg

28. Cytidylate Kinase (dCMP) (CYTK2), EC 2.7.4.13, 2.7.4.14, 2.7.4.25
   ATP + dCMP <-> ADP + dCDP  (cytosol)
   Genes: WP_000125016.1 or WCM_RS09395

29. Nucleoside-Diphosphate Kinase (ATP:dCDP) (NDPK7), EC 2.7.4.6
   ATP + dCDP <-> ADP + dCTP  (cytosol)
   Genes: WCM_RS00955 or WP_000963837.1

30. dCTP deaminase (DCTPD), EC 3.5.4.13
   dCTP + H2O + H+ -> dUTP + Ammonium  (cytosol)
   Genes: WP_001234767.1 or WCM_RS03520

31. adenylate kinase (dUTP) (ADK11)
   AMP + dUTP <-> ADP + dUDP  (cytosol)
   Genes: 1169330.3.2458_17.peg

32. Nucleoside-Diphosphate Kinase (ATP:dUDP) (NDPK6), EC 2.7.4.6
   ATP + dUDP <-> ADP + dUTP  (cytosol)
   Genes: WCM_RS00955 or WP_000963837.1

33. ATP:dUMP Phosphotransferase (URIDK3), EC 3.2.1.18
   ATP + dUMP <-> ADP + dUDP  (cytosol)
   Genes: WCM_RS15615 or WCM_RS18270 or WP_001295237.1

34. UTPcytidine 5-phosphotransferase (CYTDK4), EC 2.7.1.48
   Cytidine + UTP -> CMP + H+ + UDP  (cytosol)
   Genes: WCM_RS03515 or WP_001295424.1 or (WCM_RS22430 or WP_000808391.1)

35. Nucleoside-Diphosphate Kinase (ATP:UDP) (NDPK2), EC 2.7.4.6
   ATP + UDP <-> ADP + UTP  (cytosol)
   Genes: 1169330.3.4772_16.peg

36. ribonucleoside-triphosphate reductase (UTP) (RNTR4), EC 1.17.4.2
   Reduced thioredoxin + UTP -> dUTP + H2O + Oxidized thioredoxin  (cytosol)
   Genes: WCM_RS14860

37. Uridine triphosphate:AMP phosphotransferase (UTPATPT), EC 2.7.4.10
   AMP + UTP <-> ADP + UDP  (cytosol)
   Genes: 1169330.3.2458_17.peg

38. Ribonucleoside-Diphosphate Reductase (CDP) (RNDR3), EC 1.17.4.1
   CDP + Reduced thioredoxin -> dCDP + H2O + Oxidized thioredoxin  (cytosol)
   Genes: WCM_RS02245 or (WCM_RS23180 and WCM_RS23175 and WCM_RS23185) or WCM_RS02250

39. Deoxyguanylate Kinase (dGMP:ATP) (DGK1), EC 2.7.4.12, 2.7.4.13, 2.7.4.8
   ATP + dGMP <-> ADP + dGDP  (cytosol)
   Genes: (WP_001295237.1 or WCM_RS18270 or WCM_RS15615) or WP_001514978.1 or (WP_001295237.1 or WCM_RS18270 or WCM_RS15615)

40. adenylate kinase (dGTP) (ADK9)
   AMP + dGTP <-> ADP + dGDP  (cytosol)
   Genes: 1169330.3.2458_17.peg

41. Nucleoside-Diphosphate Kinase (ATP:dGDP) (NDPK5), EC 2.7.4.6
   ATP + dGDP <-> ADP + dGTP  (cytosol)
   Genes: WCM_RS00955 or WP_000963837.1

42. Deoxyuridine Kinase (ATP:Deoxyuridine) (DURIK1), EC 2.7.1.145, 2.7.1.21
   ATP + Deoxyuridine -> ADP + dUMP + H+  (cytosol)
   Genes: (WP_000068079.1 or WCM_RS07775) or WP_001173673.1

43. Thymidylate Synthase (TMDS), EC 2.1.1.45
   dUMP + 5,10-Methylenetetrahydrofolate -> 7,8-Dihydrofolate + dTMP  (cytosol)
   Genes: 1169330.3.230_20.peg

44. DTMP Kinase (DTMPK), EC 2.7.4.12, 2.7.4.13, 2.7.4.9
   ATP + dTMP -> ADP + dTDP  (cytosol)
   Genes: (WCM_RS08475 or WP_001257000.1) or WP_001514978.1

45. adenylate kinase (dTTP) (ADK10)
   AMP + dTTP <-> ADP + dTDP  (cytosol)
   Genes: 1169330.3.2458_17.peg

46. Nucleoside-Diphosphate Kinase (ATP:dTDP) (NDPK4), EC 2.7.4.6
   ATP + dTDP <-> ADP + dTTP  (cytosol)
   Genes: WCM_RS00955 or WP_000963837.1

47. Deoxyuridine Phosphorylase (DURIPP), EC 2.4.2.1, 2.4.2.2, 2.4.2.3, 2.4.2.4
   Deoxyuridine + phosphate <-> 2-Deoxy-D-ribose 1-phosphate + uracil  (cytosol)
   Genes: WCM_RS14230 or (WP_000224879.1 or WP_000084573.1)

48. guanosine-5-triphosphate,3-diphosphate diphosphatase (GTPDPDP), EC 3.6.1.40
   Guanosine 3-diphosphate 5-triphosphate + H2O -> H+ + phosphate + Guanosine 3,5-bis(diphosphate)  (cytosol)
   Genes: WCM_RS17665 or WP_001514682.1

49. guanosine-3,5-bis(diphosphate) 3-diphosphatase (PPGPPDP), EC 3.1.7.2
   H2O + Guanosine 3,5-bis(diphosphate) -> GDP + Diphosphate  (cytosol)
   Genes: WCM_RS18260 or WCM_RS22535

50. GTP:GTP guanylyltransferase (GTPGT)
   2 GTP + H+ <-> Bis(5-guanosyl) tetraphosphate/GppppG + Diphosphate  (cytosol)
   Genes: WP_001320043.1

51. Inosine hydrolase (INSH), EC 3.2.2.8
   H2O + Inosine -> Hypoxanthine + D-ribose  (cytosol)
   Genes: (WCM_RS02875 or WCM_RS14015) or WP_001114529.1

52. Nucleoside-Diphosphate Kinase (ATP:GDP) (NDPK1), EC 2.7.4.6
   ATP + GDP <-> ADP + GTP  (cytosol)
   Genes: WCM_RS00955 or WP_000963837.1

53. Nucleoside-Diphosphate Kinase (ATP:DIDP) (NDPK10), EC 2.7.4.6
   ATP + dIDP <-> ADP + dITP(4-)  (cytosol)
   Genes: WP_000963837.1

54. ATP:nucleoside-phosphate phosphotransferase (NPPH)
   ATP + Nucleoside phosphate <-> ADP + Nucleoside diphosphate  (cytosol)
   Genes: WCM_RS15615 or WCM_RS18270 or WP_001295237.1

55. 5-Nucleotidase (dAMP) (NTD6), EC 3.1.3.5, 3.1.3.89
   dAMP(2-) + H2O -> 2-deoxyadenosine + phosphate  (cytosol)
   Genes: WCM_RS11920

56. Deoxyadenosine Deaminase (DADA), EC 3.5.4.4
   2-deoxyadenosine + H2O + H+ -> Deoxyinosine + Ammonium  (cytosol)
   Genes: WCM_RS05795 or WP_000567490.1

57. 5-Nucleotidase (AMP) (NTD7), EC 3.1.3.5
   AMP + H2O -> Adenosine + phosphate  (cytosol)
   Genes: WCM_RS11920

58. Adenosine Kinase (ADNK1), EC 2.7.1.20, 2.7.1.74
   Adenosine + ATP -> ADP + AMP + H+  (cytosol)
   Genes: WCM_RS13665 or WP_001269527.1

59. 5-Nucleotidase (dGMP) (NTD8), EC 3.1.3.5, 3.1.3.89
   dGMP + H2O -> Deoxyguanosine + phosphate  (cytosol)
   Genes: WCM_RS11920

60. 3, 5-Cyclic-Nucleotide Phosphodiesterase (PDE4), EC 3.1.4.17, 3.1.4.35
   3,5-cyclic GMP(1-) + H2O -> GMP + H+  (cytosol)
   Genes: WCM_RS21405

61. Guanylate Kinase (GMP:ATP) (GK1), EC 2.7.4.8
   ATP + GMP <-> ADP + GDP  (cytosol)
   Genes: (WCM_RS15615 or WCM_RS18270 or WP_001295237.1) or (WCM_RS18270 or WP_001295237.1 or WCM_RS15615)

62. guanylate kinase (GMPdATP) (GK2), EC 2.7.4.8
   dATP + GMP <-> dADP + GDP  (cytosol)
   Genes: WCM_RS18270 or WP_001295237.1 or WCM_RS15615

63. adenylate kinase (dATP) (ADK7)
   AMP + dATP <-> ADP + dADP  (cytosol)
   Genes: 1169330.3.2458_17.peg

64. Nucleoside-Diphosphate Kinase (ATP:dADP) (NDPK8), EC 2.7.4.6
   ATP + dADP <-> ADP + dATP  (cytosol)
   Genes: WCM_RS00955 or WP_000963837.1

65. ATP:AMP Phosphotransferase Ec:2.7.4.11 (r0345)
   ATP + dAMP(2-) <-> ADP + dADP  (cytosol)
   Genes: WP_001220233.1 or WCM_RS11950

66. GMP Reductase (GMPR), EC 1.7.1.7
   GMP + 2 H+ + NADPH -> IMP + NADP+ + Ammonium  (cytosol)
   Genes: 1169330.3.2087.peg

67. Adenylosuccinate Synthase (ADSS), EC 6.3.4.4
   L-aspartate + GTP + IMP -> N6-(1,2-Dicarboxyethyl)-AMP + GDP + 2 H+ + phosphate  (cytosol)
   Genes: 1169330.3.1749.peg

68. IMP Dehydrogenase (IMPD), EC 1.1.1.205
   H2O + IMP + NAD+ -> H+ + NADH + Xanthosine 5-phosphate  (cytosol)
   Genes: 1169330.3.4760_19.peg

69. GMP Synthase (GMPS2), EC 6.3.5.2
   ATP + L-glutamine + H2O + Xanthosine 5-phosphate -> AMP + L-glutamate + GMP + 2 H+ + Diphosphate  (cytosol)
   Genes: 1169330.3.4761_17.peg

70. 5-Nucleotidase (GMP) (NTD9), EC 3.1.3.5
   GMP + H2O -> Guanosine + phosphate  (cytosol)
   Genes: WCM_RS11920

71. Guanosine ribohydrolase (GNNUC), EC 3.2.2.1
   Guanosine + H2O -> Guanine + D-ribose  (cytosol)
   Genes: WCM_RS02875 or WCM_RS14015

72. guanosine kinase (GSNK), EC 2.7.1.73
   ATP + Guanosine -> ADP + GMP + H+  (cytosol)
   Genes: WCM_RS11935

73. Guanosine Aminohydrolase (r1384), EC 3.5.4.15
   Guanosine + H2O + H+ <-> Ammonium + xanthosine  (cytosol)
   Genes: WCM_RS03710

74. Xanthosine hydrolase (XTSNH), EC 3.2.2.8
   H2O + xanthosine -> D-ribose + Xanthine  (cytosol)
   Genes: WCM_RS14015 or WCM_RS02875

75. 5-Nucleotidase (XMP) (NTD10), EC 3.1.3.5
   H2O + Xanthosine 5-phosphate -> phosphate + xanthosine  (cytosol)
   Genes: WCM_RS11920

76. Ribonucleoside-Diphosphate Reductase (ADP) (RNDR1), EC 1.17.4.1
   ADP + Reduced thioredoxin -> dADP + H2O + Oxidized thioredoxin  (cytosol)
   Genes: WCM_RS02245 or (WCM_RS23180 and WCM_RS23185 and WCM_RS23175) or WCM_RS02250

77. Ribonucleoside-Diphosphate Reductase (GDP) (RNDR2), EC 1.17.4.1
   GDP + Reduced thioredoxin -> dGDP + H2O + Oxidized thioredoxin  (cytosol)
   Genes: WCM_RS02245 or (WCM_RS23185 and WCM_RS23175 and WCM_RS23180) or WCM_RS02250

78. Ribonucleoside-Diphosphate Reductase (UDP) (RNDR4), EC 1.17.4.1
   Reduced thioredoxin + UDP -> dUDP + H2O + Oxidized thioredoxin  (cytosol)
   Genes: WCM_RS02245 or (WCM_RS23175 and WCM_RS23185 and WCM_RS23180) or WCM_RS02250

79. ribonucleoside-triphosphate reductase (ATP) (RNTR1), EC 1.17.4.2
   ATP + Reduced thioredoxin -> dATP + H2O + Oxidized thioredoxin  (cytosol)
   Genes: WCM_RS14860

80. ribonucleoside-triphosphate reductase (GTP) (RNTR2), EC 1.17.4.2
   GTP + Reduced thioredoxin -> dGTP + H2O + Oxidized thioredoxin  (cytosol)
   Genes: WCM_RS14860

81. Sulfate Adenylyltransferase (SADT), EC 2.7.7.4
   ATP + H+ + sulfate -> 5-adenylyl sulfate(2-) + Diphosphate  (cytosol)
   Genes: 1169330.3.144_9.peg or 1169330.3.145_10.peg

82. Adenylyl-Sulfate Kinase (ADSK), EC 2.7.1.25
   5-adenylyl sulfate(2-) + ATP -> ADP + H+ + Phosphoadenosine phosphosulfate  (cytosol)
   Genes: 1169330.3.143.peg

83. Thymidine Kinase (ATP:Thymidine) (TMDK1), EC 2.7.1.145, 2.7.1.21
   ATP + Thymidine -> ADP + dTMP + H+  (cytosol)
   Genes: (WCM_RS07775 or WP_000068079.1) or WP_001173673.1

84. UMP Kinase (UMPK), EC 2.7.4.14, 2.7.4.22, 2.7.4.4
   ATP + UMP <-> ADP + UDP  (cytosol)
   Genes: (WCM_RS11950 or WP_001220233.1) or (WCM_RS15615 or WP_001295237.1 or WCM_RS18270)

85. ITPcytidine 5-phosphotransferase (CYTDK3), EC 2.7.4.14
   Cytidine + ITP(3-) -> CMP + H+ + IDP(3-)  (cytosol)
   Genes: (WCM_RS09395 or WP_000125016.1) or (WP_000808391.1 or WCM_RS22430)

86. Nucleoside-Diphosphate Kinase (ATP:IDP) (NDPK9), EC 2.7.4.6
   ATP + IDP(3-) <-> ADP + ITP(3-)  (cytosol)
   Genes: WCM_RS00955 or WP_000963837.1